Mergem of CHO translated to metanetx (mergem v1.1.0) (natJimenez/eukaryo_methods): purine deoxyribonucleosides salvage
Organism: an organism or community that the file does not name
6 reactions and 25 genes.

1. 2'-deoxyadenosine kinase
   2'-deoxyadenosine + ATP -> H+ + dAMP + ADP  (cytosol)
   Genes: gp_EGW__ZERO____NINE____NINE____FIVE____SEVEN______FOUR____SIX______ONE__ or gp_EGV__NINE____SEVEN____EIGHT____NINE____TWO______FOUR____SIX______ONE__ or gp_EGV__NINE____EIGHT____FIVE____NINE____TWO______FOUR____SIX______ONE__ or gp_EGW__ZERO____ZERO____FIVE____EIGHT____ONE______FOUR____SIX______ONE__ or gp_EGV__NINE____TWO____NINE____SIX____EIGHT______FOUR____SIX______ONE__

2. DEOXYADENYLATE-KINASE-RXN
   ATP + dAMP -> ADP + dADP  (cytosol)

3. nucleoside diphosphate kinase
   ATP + dADP -> ADP + dATP  (cytosol)
   Genes: gp_EGW__ZERO____FOUR____THREE____SIX____FIVE______FOUR____SIX______ONE__ or gp_EGW__ZERO____TWO____ZERO____EIGHT____SEVEN______FOUR____SIX______ONE__ or gp_EGV__NINE____EIGHT____SEVEN____FOUR____SEVEN______FOUR____SIX______ONE__ or gp_EGV__NINE____TWO____ONE____FOUR____TWO______FOUR____SIX______ONE__ or gp_EGW__ZERO____FIVE____FOUR____SIX____SEVEN______FOUR____SIX______ONE__ or gp_EGW__ZERO____FOUR____FOUR____TWO____FIVE______FOUR____SIX______ONE__ or gp_EGW__ONE____ONE____ZERO____ZERO____NINE______FOUR____SIX______ONE__ or gp_EGW__ZERO____TWO____SIX____SIX____ZERO______FOUR____SIX______ONE__ or gp_EGV__NINE____NINE____SEVEN____FIVE____ONE______FOUR____SIX______ONE__ or gp_EGW__ZERO____SIX____ZERO____SEVEN____EIGHT______FOUR____SIX______ONE__ or gp_EGW__ZERO____THREE____FOUR____SEVEN____SEVEN______FOUR____SIX______ONE__ or gp_EGW__ONE____ONE____TWO____SIX____ONE______FOUR____SIX______ONE__ or gp_EGV__NINE____FIVE____ZERO____FIVE____TWO______FOUR____SIX______ONE__ or gp_EGW__ZERO____ONE____TWO____FIVE____FIVE______FOUR____SIX______ONE__ or gp_EGW__ZERO____SEVEN____SIX____SEVEN____FOUR______FOUR____SIX______ONE__ or gp_EGW__ONE____THREE____NINE____THREE____THREE______FOUR____SIX______ONE__ or gp_EGV__NINE____THREE____FIVE____EIGHT____EIGHT______FOUR____SIX______ONE__ or gp_EGV__NINE____EIGHT____EIGHT____FIVE____THREE______FOUR____SIX______ONE__ or gp_EGW__ZERO____EIGHT____TWO____SIX____EIGHT______FOUR____SIX______ONE__ or gp_EGW__ZERO____EIGHT____TWO____SIX____SEVEN______FOUR____SIX______ONE__

4. deoxynucleoside kinase
   2'-deoxyguanosine + ATP -> H+ + dGMP + ADP  (cytosol)
   Genes: gp_EGW__ZERO____NINE____NINE____FIVE____SEVEN______FOUR____SIX______ONE__ or gp_EGV__NINE____SEVEN____EIGHT____NINE____TWO______FOUR____SIX______ONE__ or gp_EGV__NINE____EIGHT____FIVE____NINE____TWO______FOUR____SIX______ONE__ or gp_EGW__ZERO____ZERO____FIVE____EIGHT____ONE______FOUR____SIX______ONE__ or gp_EGV__NINE____TWO____NINE____SIX____EIGHT______FOUR____SIX______ONE__

5. GMKALT-RXN
   ATP + dGMP <-> ADP + dGDP  (cytosol)

6. nucleoside diphosphate kinase
   ATP + dGDP -> ADP + dGTP  (cytosol)
   Genes: gp_EGW__ZERO____FOUR____THREE____SIX____FIVE______FOUR____SIX______ONE__ or gp_EGW__ZERO____TWO____ZERO____EIGHT____SEVEN______FOUR____SIX______ONE__ or gp_EGV__NINE____EIGHT____SEVEN____FOUR____SEVEN______FOUR____SIX______ONE__ or gp_EGV__NINE____TWO____ONE____FOUR____TWO______FOUR____SIX______ONE__ or gp_EGW__ZERO____FIVE____FOUR____SIX____SEVEN______FOUR____SIX______ONE__ or gp_EGW__ZERO____FOUR____FOUR____TWO____FIVE______FOUR____SIX______ONE__ or gp_EGW__ONE____ONE____ZERO____ZERO____NINE______FOUR____SIX______ONE__ or gp_EGW__ZERO____TWO____SIX____SIX____ZERO______FOUR____SIX______ONE__ or gp_EGV__NINE____NINE____SEVEN____FIVE____ONE______FOUR____SIX______ONE__ or gp_EGW__ZERO____SIX____ZERO____SEVEN____EIGHT______FOUR____SIX______ONE__ or gp_EGW__ZERO____THREE____FOUR____SEVEN____SEVEN______FOUR____SIX______ONE__ or gp_EGW__ONE____ONE____TWO____SIX____ONE______FOUR____SIX______ONE__ or gp_EGV__NINE____FIVE____ZERO____FIVE____TWO______FOUR____SIX______ONE__ or gp_EGW__ZERO____ONE____TWO____FIVE____FIVE______FOUR____SIX______ONE__ or gp_EGW__ZERO____SEVEN____SIX____SEVEN____FOUR______FOUR____SIX______ONE__ or gp_EGW__ONE____THREE____NINE____THREE____THREE______FOUR____SIX______ONE__ or gp_EGV__NINE____THREE____FIVE____EIGHT____EIGHT______FOUR____SIX______ONE__ or gp_EGV__NINE____EIGHT____EIGHT____FIVE____THREE______FOUR____SIX______ONE__ or gp_EGW__ZERO____EIGHT____TWO____SIX____EIGHT______FOUR____SIX______ONE__ or gp_EGW__ZERO____EIGHT____TWO____SIX____SEVEN______FOUR____SIX______ONE__